A KEGG organism pathway
Organism: Leifsonia xyli subsp. cynodontis DSM 46306 (Prokaryotes > Bacteria > Actinomycetota > Leifsonia)
Projected from a reference pathway through KEGG orthologs, so not all of it need apply to this organism.

Genes:
- O159_12540: 30S ribosomal protein S1 [K02945]
- O159_10450: 30S ribosomal protein S2 [K02967]
- O159_23500: 30S ribosomal protein S3 [K02982]
- O159_11720: 30S ribosomal protein S4 [K02986]
- O159_23400: 30S ribosomal protein S5 [K02988]
- O159_28690: 30S ribosomal protein S6 [K02990]
- O159_04180: 30S ribosomal protein S7 [K02992]
- O159_23430: 30S ribosomal protein S8 [K02994]
- O159_23260: 30S ribosomal protein S9 [K02996]
- O159_23570: 30S ribosomal protein S10 [K02946]
- O159_23310: 30S ribosomal protein S11 [K02948]
- O159_27900: ATP synthase F0F1 subunit A [K02948]
- O159_04170: 30S ribosomal protein S12 [K02950]
- O159_23320: 30S ribosomal protein S13 [K02952]
- O159_27670: 30S ribosomal protein S14 [K02954]
- O159_08370: 30S ribosomal protein S15 [K02956]
- O159_10270: 30S ribosomal protein S16 [K02959]
- O159_23470: 30S ribosomal protein S17 [K02961]
- O159_28670: 30S ribosomal protein S18 [K02963]
- O159_23520: 30S ribosomal protein S19 [K02965]
- O159_14370: 30S ribosomal protein S20 [K02968]
- O159_02850: 50S ribosomal protein L1 [K02863]
- O159_23530: 50S ribosomal protein L2 [K02886]
- O159_23560: 50S ribosomal protein L3 [K02906]
- O159_23550: 50S ribosomal protein L4 [K02926]
- O159_23440: 50S ribosomal protein L5 [K02931]
- O159_23420: 50S ribosomal protein L6 [K02933]
- O159_24390: 50S ribosomal protein L7/L12 [K02935]
- O159_28660: 50S ribosomal protein L9 [K02939]
- O159_24400: 50S ribosomal protein L10 [K02864]
- O159_02860: 50S ribosomal protein L11 [K02867]
- O159_23270: 50S ribosomal protein L13 [K02871]
- O159_23460: 50S ribosomal protein L14 [K02874]
- O159_23380: 50S ribosomal protein L15 [K02876]
- O159_23490: 50S ribosomal protein L16 [K02878]
- O159_23290: 50S ribosomal protein L17 [K02879]
- O159_23410: 50S ribosomal protein L18 [K02881]
- O159_10360: 50S ribosomal protein L19 [K02884]
- O159_21770: 50S ribosomal protein L20 [K02887]
- O159_15140: 50S ribosomal protein L21 [K02888]
- O159_23510: 50S ribosomal protein L22 [K02890]
- O159_23540: 50S ribosomal protein L23 [K02892]
- O159_23450: 50S ribosomal protein L24 [K02895]
- O159_19810: 50S ribosomal protein L25 [K02897]
- O159_15130: 50S ribosomal protein L27 [K02899]
- O159_27690: 50S ribosomal protein L28 [K02902]
- O159_23480: 50S ribosomal protein L29 [K02904]
- O159_23390: 50S ribosomal protein L30 [K02907]
- O159_12930: 50S ribosomal protein L31 [K02909]
- O159_10090: 50S ribosomal protein L32 [K02911]
- O159_27680: 50S ribosomal protein L33 [K02913]
- O159_28850: 50S ribosomal protein L34 [K02914]
- O159_21780: 50S ribosomal protein L35 [K02916]
- O159_04050: 50S ribosomal protein L36 [K02919]
- O159_23330: 50S ribosomal protein L36 [K02919]
- O159_26447: 16S ribosomal RNA [K01977]
- O159_26445: 23S ribosomal RNA [K01980]
- O159_26443: 5S ribosomal RNA [K01985]

Name of this pathway: Ribosome - Leifsonia xyli subsp. cynodontis DSM 46306
KEGG pathway lxy03010
Class: Genetic Information Processing > Translation
